One subsystem of bin_027 (David-Lee86/min-com-choc), a genome-scale metabolic model of an organism or community that the file does not name: 3 reactions and 8 genes.

1. RXN0-5055
   acetyl-CoA + a [carboxyl-carrier protein dimer]-N6-carboxybiotinyl-L-lysine -> malonyl-CoA + a [biotin carboxyl-carrier-protein dimer]-N6-biotinyl-L-lysine  (cytosol)
   Genes: (bin_027_contig13_16961_17284_-) or (bin_027_contig30_9742_10701_-) or (bin_027_contig14_20981_21940_-) or (bin_027_contig13_16203_16946_-) or (bin_027_contig20_218774_219349_+) or (bin_027_contig20_218439_218777_+)

2. malonyl-ACP:[acyl-carrier-protein] transferase
   malonyl-CoA + a soluble [acyl-carrier protein] -> CoA + a malonyl-[acp]  (cytosol)
   Genes: bin_027_contig16_41323_42255_-

3. beta-ketoacyl-ACP synthase (2)
   acetyl-CoA + a malonyl-[acp] + H+ -> an acetoacetyl-[acp] + CoA + CO2  (cytosol)
   Genes: bin_027_contig16_42272_43225_-

Genes: bin_027_contig13_16961_17284_-, bin_027_contig30_9742_10701_-, bin_027_contig14_20981_21940_-, bin_027_contig13_16203_16946_-, bin_027_contig20_218774_219349_+, bin_027_contig20_218439_218777_+, bin_027_contig16_42272_43225_-, bin_027_contig16_41323_42255_-

Subsystem: fatty acid biosynthesis initiation I